One subsystem of 1629719.0 (lanl/friendlyNets), a genome-scale metabolic model of Clostridiaceae bacterium BRH_c20a: 11 reactions and 10 genes.
The model file names no subsystems; reactions are grouped by the subsystem or pathway that their identifiers have in BiGG, VMH, KEGG or MetaCyc, so a group may be only a fragment of its pathway.

- 2-Oxoglutarate + L-Tyrosine <-> L-Glutamate + p-hydroxyphenylpyruvate in the cytosol. L-Tyrosine:2-oxoglutarate aminotransferase (EC 2.6.1.1, 2.6.1.5, 2.6.1.57), encoded by KJS20887.1 or KJS19038.1 or KJS19038.1 or KJS23414.1 or KJS22852.1 or KJS21691.1 or KJS19439.1 or KJS23082.1 or KJS19038.1.
- 4-Hydroxybenzoate + Farnesylfarnesylgeraniol -> PPi + H+ + 3-Octaprenyl-4-hydroxybenzoate in the cytosol. all-trans-octaprenyl-diphosphate:4-hydroxybenzoate 3-octaprenyltransferase (EC 2.5.1.-, 2.5.1.39), no gene assigned.
- 3-Octaprenyl-4-hydroxybenzoate + H+ -> 2-Octaprenylphenol + CO2 in the cytosol. 3-octaprenyl-4-hydroxybenzoate carboxy-lyase (EC 4.1.1.-), encoded by KJS20886.1.
- Chorismate -> Isochorismate in the cytosol. Chorismate hydroxymutase (EC 5.4.4.2, 5.4.99.6), no gene assigned.
- Isochorismate + 2-Oxoglutarate + H+ -> CO2 + 2-Succinyl-5-enolpyruvyl-6-hydroxy-3-cyclohexene-1-carboxylate in the cytosol. 2-succinyl-5-enolpyruvyl-6-hydroxy-3-cyclohexene-1-carboxylate synthase (EC 2.2.1.9), no gene assigned.
- 2-Succinyl-5-enolpyruvyl-6-hydroxy-3-cyclohexene-1-carboxylate -> Pyruvate + SHCHC in the cytosol. 2-succinyl-6-hydroxy-2,4-cyclohexadiene-1-carboxylate synthase (EC 4.2.99.20), no gene assigned.
- SHCHC -> Succinylbenzoate + H2O in the cytosol. (1R,6R)-6-hydroxy-2-succinylcyclohexa-2,4-diene-1-carboxylate hydrolyase (2-succinylbenzoate-forming) (EC 4.2.1.113), encoded by KJS22608.1.
- ATP + CoA + Succinylbenzoate -> PPi + AMP + H+ + Succinylbenzoyl-CoA in the cytosol. O-Succinylbenzoate:CoA ligase (AMP-forming) (EC 6.2.1.26), no gene assigned.
- 2-Octaprenyl-6-methoxyphenol + NADPH + O2 -> H2O + NADP + H+ + 2-Octaprenyl-6-methoxy-1,4-benzoquinone in the cytosol. rxn03396 (EC 1.14.13.-), no gene assigned.
- 2-Octaprenyl-6-methoxy-1,4-benzoquinone + S-Adenosyl-L-methionine -> 2-Octaprenyl-3-methyl-6-methoxy-1,4-benzoquinone + S-Adenosyl-homocysteine + H+ in the cytosol. rxn03397_c0 (EC 2.1.1.201), encoded by KJS21291.1.
- NADPH + O2 + H+ + 2-Octaprenyl-3-methyl-6-methoxy-1,4-benzoquinone -> 2-Octaprenyl-3-methyl-5-hydroxy-6-methoxy-1,4-benzoquinone + H2O + NADP in the cytosol. 2-Octaprenyl-3-methyl-6-methoxy-1,4-benzoquinone ,NADPH2:oxygen oxidoreductase (EC 1.14.13.-), no gene assigned.

Subsystem: Ubiquinone and other terpenoid-quinone biosynthesis